Histidine metabolism in an organism or community that the file does not name
Subsystem of ICLAU Benito-Vaquerizo (cobra) (asuazos/Tesis_DIB), a genome-scale metabolic model of an organism or community that the file does not name. It holds 16 reactions and 18 genes.
The model file names no subsystems; reactions are grouped by the subsystem or pathway that their identifiers have in BiGG, VMH, KEGG or MetaCyc, so a group may be only a fragment of its pathway.

- H2O + N-Formyl-L-glutamate <=> Formate + L-Glutamate in the cytosol_auto. N-Formyl-L-glutamate amidohydrolase (EC 3.5.1.68), encoded by CAETHG_RS02405.
- L-Glutamate + 5-Formiminotetrahydrofolate <=> Tetrahydrofolate + N-Formimino-L-glutamate in the cytosol_auto. 5-Formiminotetrahydrofolate:L-glutamate N-formiminotransferase (EC 2.1.2.5), encoded by CAETHG_RS01125.
- H2O + N-Formimino-L-glutamate => Formamide + L-Glutamate in the cytosol_auto. N-Formimino-L-glutamate formiminohydrolase (EC 3.5.3.8), encoded by CAETHG_RS01085.
- 2-Oxoglutarate + L-histidinol-phosphate <=> L-Glutamate + imidazole acetol-phosphate in the cytosol_auto. 5-Amino-2-oxopentanoate:2-oxoglutarate aminotransferase (EC 2.6.1.9), encoded by CAETHG_RS16020.
- ATP + PRPP => diphosphate(4-) + Phosphoribosyl-ATP in the cytosol_auto. 1-(5-Phospho-D-ribosyl)-ATP:pyrophosphate phosphoribosyl-transferase (EC 2.4.2.17), encoded by CAETHG_RS15995 and CAETHG_RS15990.
- H2O + Phosphoribosyl-ATP => diphosphate(4-) + Phosphoribosyl-AMP in the cytosol_auto. Phosphoribosyl-ATP pyrophosphohydrolase (EC 3.6.1.31), encoded by CAETHG_RS16035 and CAETHG_RS16030.
- H2O + Phosphoribosyl-AMP <=> phosphoribosylformiminoaicar-phosphate in the cytosol_auto. 1-(5-phospho-D-ribosyl)-AMP 1,6-hydrolase (EC 3.5.4.19), encoded by CAETHG_RS16035 and CAETHG_RS16030.
- phosphoribosylformiminoaicar-phosphate <=> phosphoribulosylformimino-AICAR-phosphate in the cytosol_auto. N-(5'-Phospho-D-ribosylformimino)-5-amino-1- (EC 5.3.1.16), encoded by CAETHG_RS16015.
- L-Glutamine + phosphoribulosylformimino-AICAR-phosphate => L-Glutamate + H+ + D-erythro-imidazol-glycerol-phosphate + AICAR in the cytosol_auto. Imidazole-glycerol-3-phosphate synthase (EC 2.4.2.-, 4.1.3.-, 4.3.2.10), encoded by CAETHG_RS16025 and CAETHG_RS16010.
- D-erythro-imidazol-glycerol-phosphate => H2O + imidazole acetol-phosphate in the cytosol_auto. D-erythro-1-(Imidazol-4-yl)glycerol 3-phosphate hydro-lyase (EC 4.2.1.19), encoded by CAETHG_RS16005.
- H2O + 4-Imidazolone-5-propanoate => N-Formimino-L-glutamate in the cytosol_auto. 4-imidazolone-5-propanoate amidohydrolase (EC 3.5.2.7), encoded by CAETHG_RS01110.
- 4-Imidazolone-5-propanoate <=> H2O + Urocanate in the cytosol_auto. 4,5-Dihydro-4-oxo-5-imidazolepropanoate hydro-lyase (EC 4.2.1.49), encoded by CAETHG_RS01115.
- H2O + L-histidinol-phosphate => H+ + Phosphate + L-Histidinol in the cytosol_auto. L-Histidinol-phosphate phosphohydrolase (EC 3.1.3.15), encoded by CAETHG_RS16065.
- NAD+ + L-Histidinol <=> H+ + NADH + L-Histidinal in the cytosol_auto. L-Histidinol:NAD+ oxidoreductase (EC 1.1.1.23), encoded by CAETHG_RS16000.
- H2O + NAD+ + L-Histidinal => L-Histidine + 2 H+ + NADH in the cytosol_auto. L-Histidinal:NAD+ oxidoreductase (EC 1.1.1.23), encoded by CAETHG_RS16000.
- L-Histidine => NH3 + Urocanate in the cytosol_auto. L-Histidine ammonia-lyase (EC 4.3.1.3), encoded by CAETHG_RS01105 or CAETHG_RS05665.

Genes: CAETHG_RS02405, CAETHG_RS15995, CAETHG_RS15990, CAETHG_RS16000, CAETHG_RS01105, CAETHG_RS05665, CAETHG_RS01085, CAETHG_RS01125, CAETHG_RS01110, CAETHG_RS01115, CAETHG_RS16065, CAETHG_RS16020, CAETHG_RS16005, CAETHG_RS16035, CAETHG_RS16030, CAETHG_RS16025, CAETHG_RS16010, CAETHG_RS16015